Lreu_LR13 (Lactobacillus_reuteri_MM41A_GEM): Cell Envelope Biosynthesis
Organism: Limosilactobacillus reuteri
87 reactions and 39 genes.
The model file names no subsystems; reactions are grouped by the subsystem or pathway that their identifiers have in BiGG, VMH, KEGG or MetaCyc, so a group may be only a fragment of its pathway.

reaction | equation | compartment | EC | gene rule | PMID
3-oxoacyl-[acyl-carrier-protein] reductase (n-C12:1) | 3-oxo-cis-dodec-5-enoyl-[acyl-carrier protein] + H+ + NADPH → (R)-3-hydroxy-cis-dodec-5-enoyl-[acyl-carrier protein] + NADP+ | cytosol | 1.1.1.100 | DKZ24_10270 | -
3-hydroxyacyl-[acyl-carrier-protein] dehydratase (n-C12:1) | (R)-3-hydroxy-cis-dodec-5-enoyl-[acyl-carrier protein] → H2O + Trans-3-cis-5-dodecenoyl-[acyl-carrier protein] | cytosol | 4.2.1.61 | b0954_missing or DKZ24_10285 | -
Enoyl-[acyl-carrier-protein] reductase (NADH) (n-C12:1) | H+ + NADH + Trans-3-cis-5-dodecenoyl-[acyl-carrier protein] → Cis-dodec-5-enoyl-[acyl-carrier protein] (n-C12:1) + NAD+ | cytosol | 1.3.1.9 | DKZ24_10305 | -
Enoyl-[acyl-carrier-protein] reductase (NADPH) (n-C12:1) | H+ + NADPH + Trans-3-cis-5-dodecenoyl-[acyl-carrier protein] → Cis-dodec-5-enoyl-[acyl-carrier protein] (n-C12:1) + NADP+ | cytosol | 1.3.1.10 | DKZ24_10305 | -
3-oxoacyl-[acyl-carrier-protein] reductase (n-C14:1) | 3-oxo-cis-myristol-7-eoyl-[acyl-carrier protein] + H+ + NADPH → (R)-3-hydroxy-cis-myristol-7-eoyl-[acyl-carrier protein] + NADP+ | cytosol | 1.1.1.100 | DKZ24_10270 | -
3-hydroxyacyl-[acyl-carrier-protein] dehydratase (n-C14:1) | (R)-3-hydroxy-cis-myristol-7-eoyl-[acyl-carrier protein] → H2O + Trans-3-cis-7-myristoleoyl-[acyl-carrier protein] | cytosol | 4.2.1.61 | b0954_missing or DKZ24_10285 | -
Enoyl-[acyl-carrier-protein] reductase (NADH) (n-C14:1) | H+ + NADH + Trans-3-cis-7-myristoleoyl-[acyl-carrier protein] → NAD+ + Cis-tetradec-7-enoyl-[acyl-carrier protein] (n-C14:1) | cytosol | 1.3.1.9 | DKZ24_10305 | -
fatty-acyl-ACP hydrolase | H2O + Cis-tetradec-7-enoyl-[acyl-carrier protein] (n-C14:1) ⇌ Acyl carrier protein + H+ + tetradecenoate (n-C14:1) | cytosol | 3.1.2.14 | DKZ24_02650 | -
fatty-acyl-ACP hydrolase | Dodecanoyl-ACP (n-C12:0ACP) + H2O ⇌ Acyl carrier protein + Dodecanoate + H+ | cytosol | 3.1.2.21 | DKZ24_02650 | -
fatty-acyl-ACP hydrolase | H2O + Myristoyl-ACP (n-C14:0ACP) ⇌ Acyl carrier protein + H+ + tetradecanoate | cytosol | 3.1.2.14 | DKZ24_02650 | -
fatty-acyl-ACP hydrolase | H2O + Palmitoyl-ACP (n-C16:0ACP) ⇌ Acyl carrier protein + H+ + Hexadecanoate (n-C16:0) | cytosol | 3.1.2.14 | DKZ24_02650 | -
fatty-acyl-ACP hydrolase | H2O + Hexadecanoyl acyl carrier protein ⇌ Acyl carrier protein + H+ + hexadecenoate (n-C16:1) | cytosol | 3.1.2.14 | DKZ24_02650 | -
Enoyl-[acyl-carrier-protein] reductase (NADPH) (n-C14:1) | H+ + NADPH + Trans-3-cis-7-myristoleoyl-[acyl-carrier protein] → NADP+ + Cis-tetradec-7-enoyl-[acyl-carrier protein] (n-C14:1) | cytosol | 1.3.1.10 | DKZ24_10305 | -
3-oxoacyl-[acyl-carrier-protein] reductase (n-C16:1) | 3-oxo-cis-palm-9-eoyl-[acyl-carrier protein] + H+ + NADPH → (R)-3-hydroxy-cis-palm-9-eoyl-[acyl-carrier protein] + NADP+ | cytosol | 1.1.1.100 | DKZ24_10270 | -
3-hydroxyacyl-[acyl-carrier-protein] dehydratase (n-C16:1) | (R)-3-hydroxy-cis-palm-9-eoyl-[acyl-carrier protein] → H2O + Trans-3-cis-9-palmitoleoyl-[acyl-carrier protein] | cytosol | 4.2.1.61 | b0954_missing or DKZ24_10285 | -
Enoyl-[acyl-carrier-protein] reductase (NADH) (n-C16:1) | H+ + NADH + Trans-3-cis-9-palmitoleoyl-[acyl-carrier protein] → Hexadecanoyl acyl carrier protein + NAD+ | cytosol | 1.3.1.9 | DKZ24_10305 | -
3-oxoacyl-[acyl-carrier-protein] synthase (n-C18:1) | H+ + Hexadecanoyl acyl carrier protein + Malonyl acyl carrier protein → 3-oxo-cis-vacc-11-enoyl-[acyl-carrier protein] + Acyl carrier protein + CO2 | cytosol | 2.3.1.179 | DKZ24_10275 | -
3-oxoacyl-[acyl-carrier-protein] reductase (n-C18:1) | 3-oxo-cis-vacc-11-enoyl-[acyl-carrier protein] + H+ + NADPH → (R)-3-hydroxy-cis-vacc-11-enoyl-[acyl-carrier protein] + NADP+ | cytosol | 1.1.1.100 | DKZ24_10270 | -
3-hydroxyacyl-[acyl-carrier-protein] dehydratase (n-C18:1) | (R)-3-hydroxy-cis-vacc-11-enoyl-[acyl-carrier protein] → H2O + Trans-3-cis-11-vacceoyl-[acyl-carrier protein] | cytosol | 4.2.1.61 | b0954_missing or DKZ24_10285 | -
Enoyl-[acyl-carrier-protein] reductase (NADH) (n-C18:1) | H+ + NADH + Trans-3-cis-11-vacceoyl-[acyl-carrier protein] → NAD+ + Cis Octadec 2 enoyl acyl carrier protein | cytosol | 1.3.1.9 | DKZ24_10305 | -
Enoyl-[acyl-carrier-protein] reductase (NADPH) (n-C18:1) | H+ + NADPH + Trans-3-cis-11-vacceoyl-[acyl-carrier protein] → NADP+ + Cis Octadec 2 enoyl acyl carrier protein | cytosol | 1.3.1.10 | DKZ24_10305 | -
Enoyl-[acyl-carrier-protein] reductase (NADPH) (n-C16:1) | H+ + NADPH + Trans-3-cis-9-palmitoleoyl-[acyl-carrier protein] → Hexadecanoyl acyl carrier protein + NADP+ | cytosol | 1.3.1.10 | DKZ24_10305 | -
3-oxoacyl-[acyl-carrier-protein] reductase (n-C4:0) | Acetoacetyl acyl carrier protein + H+ + NADPH ⇌ (3R)-3-Hydroxyacyl-[acyl-carrier protein] + NADP+ | cytosol | 1.1.1.100 | DKZ24_10270 | -
3-hydroxyacyl-[acyl-carrier-protein] dehydratase (n-C4:0) | (3R)-3-Hydroxyacyl-[acyl-carrier protein] → But 2 enoyl acyl carrier protein + H2O | cytosol | 4.2.1.58 | b0954_missing or DKZ24_10285 | -
Enoyl-[acyl-carrier-protein] reductase (NADH) (n-C4:0) | But 2 enoyl acyl carrier protein + H+ + NADH → Butyryl acyl carrier protein + NAD+ | cytosol | 2.3.1.- | DKZ24_10305 | -
3-oxoacyl-[acyl-carrier-protein] synthase (n-C6:0) | Butyryl acyl carrier protein + H+ + Malonyl acyl carrier protein → 3-Oxohexanoyl-[acyl-carrier protein] + Acyl carrier protein + CO2 | cytosol | 2.3.1.86 | DKZ24_10275 or b2323_missing | -
3-oxoacyl-[acyl-carrier-protein] reductase (n-C6:0) | 3-Oxohexanoyl-[acyl-carrier protein] + H+ + NADPH ⇌ (R)-3-Hydroxyhexanoyl-[acyl-carrier protein] + NADP+ | cytosol | 1.1.1.100, 2.3.1.-, 2.3.1.85, 2.3.1.86 | DKZ24_10270 | -
3-hydroxyacyl-[acyl-carrier-protein] dehydratase (n-C6:0) | (R)-3-Hydroxyhexanoyl-[acyl-carrier protein] → H2O + Trans-Hex-2-enoyl-[acyl-carrier protein] | cytosol | 2.3.1.-, 2.3.1.85, 2.3.1.86, 4.2.1.58, 4.2.1.59 | b0954_missing or DKZ24_10285 | -
Enoyl-[acyl-carrier-protein] reductase (NADH) (n-C6:0) | H+ + NADH + Trans-Hex-2-enoyl-[acyl-carrier protein] → Hexanoyl acyl carrier protein + NAD+ | cytosol | 2.3.1.- | DKZ24_10305 | -
3-oxoacyl-[acyl-carrier-protein] synthase (n-C8:0) | H+ + Hexanoyl acyl carrier protein + Malonyl acyl carrier protein → 3-Oxooctanoyl-[acyl-carrier protein] + Acyl carrier protein + CO2 | cytosol | 2.3.1.86 | b2323_missing or DKZ24_10275 | -
3-oxoacyl-[acyl-carrier-protein] reductase (n-C8:0) | 3-Oxooctanoyl-[acyl-carrier protein] + H+ + NADPH ⇌ (R)-3-Hydroxyoctanoyl-[acyl-carrier protein] + NADP+ | cytosol | 1.1.1.100, 2.3.1.-, 2.3.1.85, 2.3.1.86 | DKZ24_10270 | -
3-hydroxyacyl-[acyl-carrier-protein] dehydratase (n-C8:0) | (R)-3-Hydroxyoctanoyl-[acyl-carrier protein] → H2O + Trans-Oct-2-enoyl-[acyl-carrier protein] | cytosol | 2.3.1.-, 2.3.1.85, 2.3.1.86, 4.2.1.58, 4.2.1.59, 4.2.1.61 | b0954_missing or DKZ24_10285 | -
Enoyl-[acyl-carrier-protein] reductase (NADH) (n-C8:0) | H+ + NADH + Trans-Oct-2-enoyl-[acyl-carrier protein] → NAD+ + Octanoyl acyl carrier protein | cytosol | 2.3.1.- | DKZ24_10305 | -
3-oxoacyl-[acyl-carrier-protein] synthase (n-C10:0) | H+ + Malonyl acyl carrier protein + Octanoyl acyl carrier protein → 3-Oxodecanoyl-[acyl-carrier protein] + Acyl carrier protein + CO2 | cytosol | 2.3.1.86 | b2323_missing or DKZ24_10275 | -
3-oxoacyl-[acyl-carrier-protein] reductase (n-C10:0) | 3-Oxodecanoyl-[acyl-carrier protein] + H+ + NADPH ⇌ (R)-3-Hydroxydecanoyl-[acyl-carrier protein] + NADP+ | cytosol | 1.1.1.100, 2.3.1.-, 2.3.1.85, 2.3.1.86 | DKZ24_10270 | -
3-hydroxyacyl-[acyl-carrier-protein] dehydratase (n-C10:0) | (R)-3-Hydroxydecanoyl-[acyl-carrier protein] → H2O + Trans-Dec-2-enoyl-[acyl-carrier protein] | cytosol | 2.3.1.-, 2.3.1.85, 2.3.1.86, 4.2.1.58, 4.2.1.59, 4.2.1.60, 4.2.1.61 | b0954_missing or DKZ24_10285 | -
Enoyl-[acyl-carrier-protein] reductase (NADH) (n-C10:0) | H+ + NADH + Trans-Dec-2-enoyl-[acyl-carrier protein] → Decanoyl-ACP (n-C10:0ACP) + NAD+ | cytosol | 2.3.1.- | DKZ24_10305 | -
3-oxoacyl-[acyl-carrier-protein] synthase (n-C12:0) | Decanoyl-ACP (n-C10:0ACP) + H+ + Malonyl acyl carrier protein → 3-Oxododecanoyl-[acyl-carrier protein] + Acyl carrier protein + CO2 | cytosol | 2.3.1.86 | DKZ24_10275 or b2323_missing | -
3-oxoacyl-[acyl-carrier-protein] reductase (n-C12:0) | 3-Oxododecanoyl-[acyl-carrier protein] + H+ + NADPH ⇌ (R)-3-Hydroxydodecanoyl-[acyl-carrier protein] + NADP+ | cytosol | 1.1.1.100, 2.3.1.-, 2.3.1.85, 2.3.1.86 | DKZ24_10270 | -
3-hydroxyacyl-[acyl-carrier-protein] dehydratase (n-C12:0) | (R)-3-Hydroxydodecanoyl-[acyl-carrier protein] → H2O + Trans-Dodec-2-enoyl-[acyl-carrier protein] | cytosol | 2.3.1.-, 2.3.1.85, 2.3.1.86, 4.2.1.58, 4.2.1.59, 4.2.1.60, 4.2.1.61 | DKZ24_10285 or b0954_missing | -
Enoyl-[acyl-carrier-protein] reductase (NADH) (n-C12:0) | H+ + NADH + Trans-Dodec-2-enoyl-[acyl-carrier protein] → Dodecanoyl-ACP (n-C12:0ACP) + NAD+ | cytosol | 2.3.1.- | DKZ24_10305 | -
3-oxoacyl-[acyl-carrier-protein] synthase (n-C14:0) | Dodecanoyl-ACP (n-C12:0ACP) + H+ + Malonyl acyl carrier protein → 3-Oxotetradecanoyl-[acyl-carrier protein] + Acyl carrier protein + CO2 | cytosol | 2.3.1.86 | b2323_missing or DKZ24_10275 | -
3-oxoacyl-[acyl-carrier-protein] reductase (n-C14:0) | 3-Oxotetradecanoyl-[acyl-carrier protein] + H+ + NADPH ⇌ (R)-3-Hydroxytetradecanoyl-[acyl-carrier protein] + NADP+ | cytosol | 1.1.1.100, 2.3.1.-, 2.3.1.85, 2.3.1.86 | DKZ24_10270 | -
3-hydroxyacyl-[acyl-carrier-protein] dehydratase (n-C14:0) | (R)-3-Hydroxytetradecanoyl-[acyl-carrier protein] → H2O + Trans-Tetradec-2-enoyl-[acyl-carrier protein] | cytosol | 2.3.1.-, 2.3.1.85, 2.3.1.86, 4.2.1.59, 4.2.1.61 | b0954_missing or DKZ24_10285 | -
Enoyl-[acyl-carrier-protein] reductase (NADH) (n-C14:0) | H+ + NADH + Trans-Tetradec-2-enoyl-[acyl-carrier protein] → Myristoyl-ACP (n-C14:0ACP) + NAD+ | cytosol | 2.3.1.- | DKZ24_10305 | -
3-oxoacyl-[acyl-carrier-protein] synthase (n-C16:0) | H+ + Malonyl acyl carrier protein + Myristoyl-ACP (n-C14:0ACP) → 3-Oxohexadecanoyl-[acyl-carrier protein] + Acyl carrier protein + CO2 | cytosol | 2.3.1.86 | b2323_missing or DKZ24_10275 | -
3-oxoacyl-[acyl-carrier-protein] reductase (n-C16:0) | 3-Oxohexadecanoyl-[acyl-carrier protein] + H+ + NADPH ⇌ R-3-hydroxypalmitoyl-[acyl-carrier protein] + NADP+ | cytosol | 1.1.1.100, 2.3.1.-, 2.3.1.85, 2.3.1.86 | DKZ24_10270 | -
3-hydroxyacyl-[acyl-carrier-protein] dehydratase (n-C16:0) | R-3-hydroxypalmitoyl-[acyl-carrier protein] → H2O + Trans-Hexadec-2-enoyl-[acyl-carrier protein] | cytosol | 2.3.1.-, 2.3.1.85, 2.3.1.86, 4.2.1.59, 4.2.1.61 | b0954_missing or DKZ24_10285 | -
Enoyl-[acyl-carrier-protein] reductase (NADH) (n-C16:0) | H+ + NADH + Trans-Hexadec-2-enoyl-[acyl-carrier protein] → NAD+ + Palmitoyl-ACP (n-C16:0ACP) | cytosol | 1.3.1.9 | DKZ24_10305 | -
3-oxoacyl-[acyl-carrier-protein] synthase (n-C18:0) | H+ + Malonyl acyl carrier protein + Palmitoyl-ACP (n-C16:0ACP) → 3-Oxooctadecanoyl-[acyl-carrier protein] + Acyl carrier protein + CO2 | cytosol | 2.3.1.41 | DKZ24_10275 or b2323_missing | -
3-oxoacyl-[acyl-carrier-protein] reductase (n-C18:0) | 3-Oxooctadecanoyl-[acyl-carrier protein] + H+ + NADPH ⇌ (R)-3-Hydroxyoctadecanoyl-[acyl-carrier protein] + NADP+ | cytosol | 1.1.1.100 | DKZ24_10270 | -
3-hydroxyacyl-[acyl-carrier-protein] dehydratase (n-C18:0) | (R)-3-Hydroxyoctadecanoyl-[acyl-carrier protein] → H2O + Trans-octadec-2-enoyl-[acyl-carrier protein] | cytosol | 2.3.1.-, 4.2.1.-, 4.2.1.61 | b0954_missing or DKZ24_10285 | -
Enoyl-[acyl-carrier-protein] reductase (NADH) (n-C18:0) | H+ + NADH + Trans-octadec-2-enoyl-[acyl-carrier protein] → NAD+ + Octadecanoyl-ACP (n-C18:0ACP) | cytosol | 1.3.1.9 | DKZ24_10305 | -
Enoyl-[acyl-carrier-protein] reductase (NADPH) (n-C18:0) | H+ + NADPH + Trans-octadec-2-enoyl-[acyl-carrier protein] → NADP+ + Octadecanoyl-ACP (n-C18:0ACP) | cytosol | 1.3.1.10 | DKZ24_10305 | -
Enoyl-[acyl-carrier-protein] reductase (NADPH) (n-C16:0) | H+ + NADPH + Trans-Hexadec-2-enoyl-[acyl-carrier protein] → NADP+ + Palmitoyl-ACP (n-C16:0ACP) | cytosol | 1.3.1.10 | DKZ24_10305 | -
Enoyl-[acyl-carrier-protein] reductase (NADPH) (n-C14:0) | H+ + NADPH + Trans-Tetradec-2-enoyl-[acyl-carrier protein] → Myristoyl-ACP (n-C14:0ACP) + NADP+ | cytosol | 2.3.1.86 | DKZ24_10305 | -
Enoyl-[acyl-carrier-protein] reductase (NADPH) (n-C12:0) | H+ + NADPH + Trans-Dodec-2-enoyl-[acyl-carrier protein] → Dodecanoyl-ACP (n-C12:0ACP) + NADP+ | cytosol | 2.3.1.86 | DKZ24_10305 | -
Enoyl-[acyl-carrier-protein] reductase (NADPH) (n-C10:0) | H+ + NADPH + Trans-Dec-2-enoyl-[acyl-carrier protein] → Decanoyl-ACP (n-C10:0ACP) + NADP+ | cytosol | 2.3.1.86 | DKZ24_10305 | -
Enoyl-[acyl-carrier-protein] reductase (NADPH) (n-C8:0) | H+ + NADPH + Trans-Oct-2-enoyl-[acyl-carrier protein] → NADP+ + Octanoyl acyl carrier protein | cytosol | 2.3.1.86 | DKZ24_10305 | -
Enoyl-[acyl-carrier-protein] reductase (NADPH) (n-C6:0) | H+ + NADPH + Trans-Hex-2-enoyl-[acyl-carrier protein] → Hexanoyl acyl carrier protein + NADP+ | cytosol | 2.3.1.86 | DKZ24_10305 | -
Enoyl-[acyl-carrier-protein] reductase (NADPH) (n-C4:0) | But 2 enoyl acyl carrier protein + H+ + NADPH → Butyryl acyl carrier protein + NADP+ | cytosol | 2.3.1.86 | DKZ24_10305 | -
D-alanine-D-alanine ligase (reversible) | 2 D-Alanine + ATP ⇌ ADP + D-Alanyl-D-alanine + H+ + Phosphate | cytosol | 6.3.2.4 | DKZ24_09040 or b0092_missing | -
UDP-N-acetylmuramoyl-L-alanyl-D-glutamyl-meso-2,6-diaminopimeloyl-D-alanyl-D-alanine synthetase | D-Alanyl-D-alanine + ATP + UDP-N-acetylmuramoyl-L-alanyl-D-gamma-glutamyl-meso-2,6-diaminopimelate → ADP + H+ + Phosphate + UDP-N-acetylmuramoyl-L-alanyl-D-glutamyl-meso-2,6-diaminopimeloyl-D-alanyl-D-alanine | cytosol | 6.3.2.10 | DKZ24_10655 | -
Phospho-N-acetylmuramoyl-pentapeptide-transferase (meso-2,6-diaminopimelate) | Undecaprenyl phosphate + UDP-N-acetylmuramoyl-L-alanyl-D-glutamyl-meso-2,6-diaminopimeloyl-D-alanyl-D-alanine → Undecaprenyl-diphospho-N-acetylmuramoyl-L-alanyl-D-glutamyl-meso-2,6-diaminopimeloyl-D-alanyl-D-alanine + UMP | cytosol | 2.7.8.13 | DKZ24_01680 | -
UDP-N-acetylglucosamine-N-acetylmuramyl-(pentapeptide)pyrophosphoryl-undecaprenol N-acetylglucosamine transferase | UDP-N-acetyl-D-glucosamine + Undecaprenyl-diphospho-N-acetylmuramoyl-L-alanyl-D-glutamyl-meso-2,6-diaminopimeloyl-D-alanyl-D-alanine → H+ + Undecaprenyl-diphospho-N-acetylmuramoyl-(N-acetylglucosamine)-L-ala-D-glu-meso-2,6-diaminopimeloyl-D-ala-D-ala + UDP | cytosol | 2.4.1.227 | DKZ24_01690 | -
Undecaprenyl-phosphate glucose phosphotransferase | Undecaprenyl phosphate + UDPglucose ⇌ Undecaprenol-diphosphate-glucose + UMP | cytosol | - | DKZ24_01575 | -
Glucosamine-1-phosphate N-acetyltransferase | Acetyl-CoA + D-Glucosamine 1-phosphate → N-Acetyl-D-glucosamine 1-phosphate + CoA + H+ | cytosol | 2.3.1.157, 2.3.1.4 | DKZ24_06825 | -
UDP-N-acetylglucosamine diphosphorylase | N-Acetyl-D-glucosamine 1-phosphate + H+ + UTP → Diphosphate + UDP-N-acetyl-D-glucosamine | cytosol | 2.7.7.23 | DKZ24_06825 | -
Poly-?-1,6-N-acetyl-D-glucosamine synthase | Poly-?-1,6-N-acetyl-D-glucosamine + UDP ⇌ UDP-N-acetyl-D-glucosamine | cytosol | - | b1021_missing and DKZ24_12065 | -
UDP-N-acetylglucosamine 2-epimerase | UDP-N-acetyl-D-glucosamine ⇌ UDP-N-acetyl-D-mannosamine | cytosol | 5.1.3.14 | DKZ24_02770 or DKZ24_01505 | -
UDP-N-acetylglucosamine 1-carboxyvinyltransferase | Phosphoenolpyruvate + UDP-N-acetyl-D-glucosamine → Phosphate + UDP-N-acetyl-3-O-(1-carboxyvinyl)-D-glucosamine | cytosol | 2.5.1.7 | DKZ24_11590 or DKZ24_11155 | -
UDP-N-acetylenolpyruvoylglucosamine reductase | H+ + NADPH + UDP-N-acetyl-3-O-(1-carboxyvinyl)-D-glucosamine → NADP+ + UDP-N-acetylmuramate | cytosol | 1.3.1.98 | DKZ24_08580 | -
UDP-N-acetylmuramoyl-L-alanine synthetase | L-Alanine + ATP + UDP-N-acetylmuramate → ADP + H+ + Phosphate + UDP-N-acetylmuramoyl-L-alanine | cytosol | 6.3.2.8 | DKZ24_02610 | -
UDP-N-acetylmuramoyl-L-alanyl-D-glutamate synthetase | ATP + D-Glutamate + UDP-N-acetylmuramoyl-L-alanine → ADP + H+ + Phosphate + UDP-N-acetylmuramoyl-L-alanyl-D-glutamate | cytosol | 6.3.2.9 | DKZ24_01685 | -
UDP-N-acetylmuramoyl-L-alanyl-D-glutamyl-meso-2,6-diaminopimelate synthetase | Meso-2,6-Diaminoheptanedioate + ATP + UDP-N-acetylmuramoyl-L-alanyl-D-glutamate → ADP + H+ + Phosphate + UDP-N-acetylmuramoyl-L-alanyl-D-gamma-glutamyl-meso-2,6-diaminopimelate | cytosol | 6.3.2.13 | DKZ24_09020 or DKZ24_07295 | -
glucose-1-phosphate thymidylyltransferase | DTTP + D-Glucose 1-phosphate + H+ → DTDPglucose + Diphosphate | cytosol | - | DKZ24_01590 | -
DTDPglucose 4,6-dehydratase | DTDPglucose → DTDP-4-dehydro-6-deoxy-D-glucose + H2O | cytosol | 4.2.1.46 | DKZ24_11070 or b2041_missing | -
DTDP-4-dehydrorhamnose 3,5-epimerase | DTDP-4-dehydro-6-deoxy-D-glucose ⇌ DTDP-4-dehydro-6-deoxy-L-mannose | cytosol | 5.1.3.13 | LLMG_RS01095_missing | -
DTDP 4 dehydrorhamnose reductase | dTDP 6 deoxy L mannose [default] + NADP+ [cytosol] ⇌ DTDP-4-dehydro-6-deoxy-L-mannose [cytosol] + H+ [cytosol] + NADPH [cytosol] | several | 1.1.1.133 | LLMG_RS01110_missing | -
UTP-glucose-1-phosphate uridylyltransferase (irreversible) | D-Glucose 1-phosphate + H+ + UTP ⇌ Diphosphate + UDPglucose | cytosol | 2.7.7.64, 2.7.7.9 | DKZ24_03515 | -
Glutamine-fructose-6-phosphate transaminase | D-Fructose 6-phosphate + L-Glutamine → D-Glucosamine 6-phosphate + L-Glutamate | cytosol | 2.6.1.16 | DKZ24_08615 | -
Phosphoglucosamine mutase | D-Glucosamine 1-phosphate ⇌ D-Glucosamine 6-phosphate | cytosol | 5.4.2.10 | DKZ24_08610 | -
Glutamate racemase | D-Glutamate ⇌ L-Glutamate | cytosol | 5.1.1.3 | DKZ24_03820 | -
Myo-inositol 1-phosphatase | H2O + 1D-myo-Inositol 1-phosphate → Myo-Inositol + Phosphate | cytosol | 3.1.3.25 | DKZ24_01915 or DKZ24_08910 | -
Undecaprenyl-diphosphatase | H2O + Undecaprenyl diphosphate → H+ + Phosphate + Undecaprenyl phosphate | cytosol | - | - | -
UDPgalactopyranose mutase | UDPgalactose → UDP-D-galacto-1,4-furanose | cytosol | 5.4.99.9 | DKZ24_01580 or lp_1219_missing | -
?-D-xyloside xylohydrolase | H2O + Isoprimeverose → D-Glucose + D-Xylose | cytosol | - | DKZ24_10940 | -

Genes: b0954_missing, DKZ24_10285, DKZ24_10270, b2323_missing, DKZ24_10275, DKZ24_09040, b0092_missing, DKZ24_10305, DKZ24_02650, DKZ24_06825, DKZ24_01590, DKZ24_03515, DKZ24_08615, DKZ24_03820, DKZ24_01915, DKZ24_08910, DKZ24_01680, DKZ24_08610, b1021_missing, DKZ24_12065, LLMG_RS01095_missing, LLMG_RS01110_missing, DKZ24_11070, b2041_missing, DKZ24_09020, DKZ24_07295, DKZ24_02770, DKZ24_01505, DKZ24_11590, DKZ24_11155, DKZ24_01690, DKZ24_01685, DKZ24_02610, DKZ24_08580, DKZ24_01580, lp_1219_missing, DKZ24_01575, DKZ24_10655, DKZ24_10940